One subsystem of L_salivarius (behzadk/ParaGEM), a genome-scale metabolic model of an organism or community that the file does not name: 13 reactions and 10 genes.
The model file names no subsystems; reactions are grouped by the subsystem or pathway that their identifiers have in BiGG, VMH, KEGG or MetaCyc, so a group may be only a fragment of its pathway.

- ATP [cytosol] + H2O [cytosol] + Calcium [extracellular space] -> ADP [cytosol] + Calcium [cytosol] + H+ [cytosol] + Phosphate [cytosol]. Calcium transport via ABC system (EC 3.6.3.8), encoded by KRM68902_1.
- 4 H+ [cytosol] + 0.5 O2 [cytosol] + Ubiquinol-8 [cytosol] -> H2O [cytosol] + Ubiquinone-8 [cytosol] + 4 H+ [periplasm]. Cytochrome oxidase bo3 (ubiquinol-8: 4 protons) (periplasm), no gene assigned.
- Glycerol 3-phosphate + Ubiquinone-8 -> Dihydroxyacetone phosphate + Ubiquinol-8 in the cytosol. Glycerol-3-phosphate dehydrogenase (ubiquinone-8), encoded by KRM69638_1.
- Glycerol 3-phosphate + Menaquinone 8 -> Dihydroxyacetone phosphate + Menaquinol 8 in the cytosol. Glycerol-3-phosphate dehydrogenase (menaquinone-8), encoded by KRM69638_1.
- 2-Demethylmenaquinone 8 + Glycerol 3-phosphate -> 2-Demethylmenaquinol 8 + Dihydroxyacetone phosphate in the cytosol. Glycerol-3-phosphate dehydrogenase (demethylmenaquinone-8) (EC 1.1.99.5), encoded by KRM69638_1.
- L-Lactate + Ubiquinone-8 -> Pyruvate + Ubiquinol-8 in the cytosol. L-Lactate dehydrogenase (ubiquinone) (EC 1.1.2.3), encoded by KRM70620_1 and KRM70621_1 and KRM70622_1.
- H2O + Pyruvate + Ubiquinone-8 -> Acetate + CO2 + Ubiquinol-8 in the cytosol. Pyruvate oxidase, encoded by KRM69785_1.
- L-Lactate + Menaquinone 8 -> Menaquinol 8 + Pyruvate in the cytosol. L-Lactate dehydrogenase (menaquinone) (EC 1.1.2.3), encoded by KRM70620_1 and KRM70621_1 and KRM70622_1.
- H+ + NADPH + Ubiquinone-8 -> NADP+ + Ubiquinol-8 in the cytosol. NADPH Quinone Reductase (Ubiquinone-8), encoded by KRM70027_1.
- NAD+ + NADPH -> NADH + NADP+ in the cytosol. NAD transhydrogenase (EC 1.6.1.3), encoded by KRM68464_1.
- H+ + NADPH + Oxidized thioredoxin -> NADP+ + Reduced thioredoxin in the cytosol. Thioredoxin reductase (NADPH) (EC 1.8.1.9), encoded by KRM68579_1 or KRM69410_1.
- Ubiquinol-8 [cytosol] + Trithionate [extracellular space] -> 4 H+ [cytosol] + Ubiquinone-8 [cytosol] + Sulfite [extracellular space] + Thiosulfate [extracellular space]. Trithionate Reductase, no gene assigned.
- Fumarate + Ubiquinol-8 -> Ubiquinone-8 + Succinate in the cytosol. Fumarate reductase, no gene assigned.

Genes: KRM68902_1, KRM69638_1, KRM70620_1, KRM70621_1, KRM70622_1, KRM70027_1, KRM68464_1, KRM69785_1, KRM68579_1, KRM69410_1

Subsystem: Oxidative Phosphorylation